One subsystem of 2702.173 (emmamglass/ProbioticsAndWomensHealth), a genome-scale metabolic model of Gardnerella vaginalis: 3 reactions and 3 genes.
The model file names no subsystems; reactions are grouped by the subsystem or pathway that their identifiers have in BiGG, VMH, KEGG or MetaCyc, so a group may be only a fragment of its pathway.
Gene identifiers with a prefix, such as malk:MalAC0309_0109, appear to be sequence matches in KEGG and can belong to other species.

reaction | equation | compartment | EC | gene rule | PMID
Formaldehyde dehydrogenase | Formaldehyde + H2O + NAD <=> NADH + Formate + 2 H+ | cytosol | 1.2.1.46 | malk:MalAC0309_0109 | -
Reduced Ferredoxin:Acetylene Oxidoreductase (Atp-Hydrolysing) | Ethyne + H2O + ATP + H+ + Reducedferredoxin <=> Ethylene + ADP + Phosphate + Oxidizedferredoxin | cytosol | 1.18.6.1 | mdv:C5Q96_04625 | -
cis-3-Chloro-2-propene-1-ol:NAD+ oxidoreductase | cis-3-Chloro-2-propene-1-ol + NAD <=> cis-3-Chloroallyl aldehyde + NADH + H+ | cytosol | 1.1.1.1 | gva:HMPREF0424_0254 | -

Subsystem: Chloroalkane and chloroalkene degradation